Metabolic pathways - Deinococcus deserti (part 2 of 8)
KEGG pathway ddr01100
Organism: Deinococcus deserti (Prokaryotes > Bacteria > Deinococcota > Deinococcus)
The steps and any description are KEGG's general ones. This genome's genes are matched to them by orthology.

## C5 isoprenoid biosynthesis, non-mevalonate pathway (module M00096, complete in this genome)
(7) 1-Hydroxy-2-methyl-2-butenyl 4-diphosphate <=> Isopentenyl diphosphate. 1-Hydroxy-2-methyl-2-butenyl 4-diphosphate + 2 Reduced ferredoxin + 2 H+ <=> Isopentenyl diphosphate + 2 Oxidized ferredoxin + H2O (R05884, EC 1.17.7.4). Catalysed by 4-hydroxy-3-methylbut-2-en-1-yl diphosphate reductase: Deide_10440.
(8) Isopentenyl diphosphate <=> Dimethylallyl diphosphate (R01123, EC 5.3.3.2). Catalysed by isopentenyl-diphosphate Delta-isomerase: Deide_09340.

## Gluconeogenesis, oxaloacetate => fructose-6P (module M00003, complete in this genome)
(1) Oxaloacetate <=> Phosphoenolpyruvate. ATP + Oxaloacetate <=> ADP + Phosphoenolpyruvate + CO2 (R00341, EC 4.1.1.49). Catalysed by phosphoenolpyruvate carboxykinase (ATP): pckA (Deide_12330).
(2) Phosphoenolpyruvate <=> 2-Phospho-D-glycerate. Reaction R00658 (Deide_00030), as in step 9 of module M00001.
(3) 2-Phospho-D-glycerate <=> 3-Phospho-D-glycerate. Reaction R01518 (Deide_07270, Deide_22540, apgM), as in step 8 of module M00001.
(4) 3-Phospho-D-glycerate <=> 3-Phospho-D-glyceroyl phosphate. Reaction R01512 (Deide_11410), as in step 7 of module M00001.
(5) 3-Phospho-D-glyceroyl phosphate <=> D-Glyceraldehyde 3-phosphate. Reaction R01061 (Deide_11420), as in step 6 of module M00001.
(6) D-Glyceraldehyde 3-phosphate <=> Glycerone phosphate. Reaction R01015 (Deide_11390), as in step 5 of module M00001.
(7) Glycerone phosphate + D-Glyceraldehyde 3-phosphate <=> D-Fructose 1,6-bisphosphate. Reaction R01068 (fba), as in step 4 of module M00001.
(8) D-Fructose 1,6-bisphosphate <=> D-Fructose 6-phosphate. D-Fructose 1,6-bisphosphate + H2O <=> D-Fructose 6-phosphate + Orthophosphate (R00762, EC 3.1.3.11). Catalysed by fructose-1,6-bisphosphatase II: glpX (Deide_07360).

## PreQ1 biosynthesis, GTP => 7-Aminomethyl-7-deazaguanine (module M00988, complete in this genome)
(1) GTP <=> Formamidopyrimidine nucleoside triphosphate. GTP + H2O <=> Formamidopyrimidine nucleoside triphosphate (R00428, EC 3.5.4.16). Catalysed by GTP cyclohydrolase IA: Deide_02700.
(2) Formamidopyrimidine nucleoside triphosphate <=> 2,5-Diaminopyrimidine nucleoside triphosphate. Formamidopyrimidine nucleoside triphosphate + H2O <=> 2,5-Diaminopyrimidine nucleoside triphosphate + Formate (R05046, EC 3.5.4.16). Catalysed by GTP cyclohydrolase IA: Deide_02700.
(3) 2,5-Diaminopyrimidine nucleoside triphosphate <=> 2,5-Diamino-6-(5'-triphosphoryl-3',4'-trihydroxy-2'-oxopentyl)-amino-4-oxopyrimidine (R05048, EC 3.5.4.16). Catalysed by GTP cyclohydrolase IA: Deide_02700.
(4) 2,5-Diamino-6-(5'-triphosphoryl-3',4'-trihydroxy-2'-oxopentyl)-amino-4-oxopyrimidine <=> 7,8-Dihydroneopterin 3'-triphosphate. 7,8-Dihydroneopterin 3'-triphosphate + H2O <=> 2,5-Diamino-6-(5'-triphosphoryl-3',4'-trihydroxy-2'-oxopentyl)-amino-4-oxopyrimidine (R04639, EC 3.5.4.16). Catalysed by GTP cyclohydrolase IA: Deide_02700.
(5) 7,8-Dihydroneopterin 3'-triphosphate <=> 6-Carboxy-5,6,7,8-tetrahydropterin. 7,8-Dihydroneopterin 3'-triphosphate + H2O <=> 6-Carboxy-5,6,7,8-tetrahydropterin + Acetaldehyde + Triphosphate (R09959, EC 4.1.2.50). Catalysed by 6-pyruvoyltetrahydropterin/6-carboxytetrahydropterin synthase: Deide_00320.
(6) 6-Carboxy-5,6,7,8-tetrahydropterin <=> 7-Carboxy-7-carbaguanine. 6-Carboxy-5,6,7,8-tetrahydropterin <=> 7-Carboxy-7-carbaguanine + Ammonia (R10002, EC 4.3.99.3). Catalysed by 7-carboxy-7-deazaguanine synthase: Deide_00330.
(7) 7-Carboxy-7-carbaguanine <=> 7-Cyano-7-carbaguanine. 2 ATP + Ammonia + 7-Carboxy-7-carbaguanine <=> 2 AMP + 2 Diphosphate + 7-Cyano-7-carbaguanine (R09978, EC 6.3.4.20). Catalysed by 7-cyano-7-deazaguanine synthase: Deide_00340.
(8) 7-Cyano-7-carbaguanine <=> 7-Aminomethyl-7-carbaguanine. 7-Aminomethyl-7-carbaguanine + 2 NADP+ <=> 7-Cyano-7-carbaguanine + 2 NADPH + 2 H+ (R07605, EC 1.7.1.13). Catalysed by 7-cyano-7-deazaguanine reductase: Deide_00310, Deide_19030.

## Glyoxylate cycle (module M00012, complete in this genome)
(1) Acetyl-CoA + Oxaloacetate <=> Citrate. Reaction R00351 (gltA), as in step 1 of module M00009.
(2) Citrate <=> cis-Aconitate. Reaction R01325 (acn), as in step 2 of module M00009.
(3) cis-Aconitate <=> Isocitrate. Reaction R01900 (acn), as in step 2 of module M00009.
(4) Isocitrate <=> Glyoxylate. Isocitrate <=> Succinate + Glyoxylate (R00479, EC 4.1.3.1). Catalysed by isocitrate/methylisocitrate lyase: Deide_11980.
(5) Acetyl-CoA + Glyoxylate <=> (S)-Malate. (S)-Malate + CoA <=> Acetyl-CoA + H2O + Glyoxylate (R00472, EC 2.3.3.9). Catalysed by malate synthase: Deide_11990. Alternatively: L-Malyl-CoA <=> Acetyl-CoA + Glyoxylate (R00473). No gene is listed for this reaction. Then: L-Malyl-CoA + H2O <=> (S)-Malate + CoA (R10612, EC 3.1.2.30). Catalysed by (3S)-malyl-CoA thioesterase: Deide_20020.
(6) (S)-Malate <=> Oxaloacetate. Reaction R00342 (mdh), as in step 10 of module M00009.

## UDP-MurNAc biosynthesis, Fru-6P => UDP-MurNAc (module M00995, complete in this genome)
(1) D-Fructose 6-phosphate <=> D-Glucosamine 6-phosphate. L-Glutamine + D-Fructose 6-phosphate <=> L-Glutamate + D-Glucosamine 6-phosphate (R00768, EC 2.6.1.16). Catalysed by glutamine---fructose-6-phosphate transaminase (isomerizing): glmS (Deide_21520), Deide_3p01062.
(2) D-Glucosamine 6-phosphate <=> alpha-D-Glucosamine 1-phosphate. alpha-D-Glucosamine 1-phosphate <=> D-Glucosamine 6-phosphate (R02060, EC 5.4.2.10). Catalysed by phosphoglucosamine mutase: glmM (Deide_15140).
(3) alpha-D-Glucosamine 1-phosphate <=> N-Acetyl-alpha-D-glucosamine 1-phosphate. Acetyl-CoA + alpha-D-Glucosamine 1-phosphate <=> CoA + N-Acetyl-alpha-D-glucosamine 1-phosphate (R05332, EC 2.3.1.157). Catalysed by bifunctional UDP-N-acetylglucosamine pyrophosphorylase / glucosamine-1-phosphate N-acetyltransferase: glmU (Deide_07500).
(4) N-Acetyl-alpha-D-glucosamine 1-phosphate <=> UDP-N-acetyl-alpha-D-glucosamine. UTP + N-Acetyl-alpha-D-glucosamine 1-phosphate <=> Diphosphate + UDP-N-acetyl-alpha-D-glucosamine (R00416, EC 2.7.7.23). Catalysed by bifunctional UDP-N-acetylglucosamine pyrophosphorylase / glucosamine-1-phosphate N-acetyltransferase: glmU.
(5) UDP-N-acetyl-alpha-D-glucosamine <=> UDP-N-acetyl-3-(1-carboxyvinyl)-D-glucosamine. Phosphoenolpyruvate + UDP-N-acetyl-alpha-D-glucosamine <=> UDP-N-acetyl-3-(1-carboxyvinyl)-D-glucosamine + Orthophosphate (R00660, EC 2.5.1.7). Catalysed by UDP-N-acetylglucosamine 1-carboxyvinyltransferase: murA (Deide_18010).
(6) UDP-N-acetyl-3-(1-carboxyvinyl)-D-glucosamine <=> UDP-N-acetylmuramate. UDP-N-acetylmuramate + NAD+ <=> UDP-N-acetyl-3-(1-carboxyvinyl)-D-glucosamine + NADH + H+ (R03191, EC 1.3.1.98). Catalysed by UDP-N-acetylmuramate dehydrogenase: murB (Deide_14570). Alternatively: UDP-N-acetylmuramate + NADP+ <=> UDP-N-acetyl-3-(1-carboxyvinyl)-D-glucosamine + NADPH + H+ (R03192, EC 1.3.1.98). Catalysed by UDP-N-acetylmuramate dehydrogenase: murB.

## Tryptophan biosynthesis, chorismate => tryptophan (module M00023, complete in this genome)
(1) Chorismate <=> Anthranilate. Chorismate + Ammonia <=> Anthranilate + Pyruvate + H2O (R00985, EC 4.1.3.27). Catalysed by anthranilate synthase component I: Deide_08990; anthranilate synthase component II: Deide_09000. Alternatively: Chorismate + L-Glutamine <=> Anthranilate + Pyruvate + L-Glutamate (R00986, EC 4.1.3.27). Catalysed by anthranilate synthase component I: Deide_08990; anthranilate synthase component II: Deide_09000.
(2) Anthranilate <=> N-(5-Phospho-D-ribosyl)anthranilate. N-(5-Phospho-D-ribosyl)anthranilate + Diphosphate <=> Anthranilate + 5-Phospho-alpha-D-ribose 1-diphosphate (R01073, EC 2.4.2.18). Catalysed by anthranilate phosphoribosyltransferase: Deide_09010.
(3) N-(5-Phospho-D-ribosyl)anthranilate <=> 1-(2-Carboxyphenylamino)-1-deoxy-D-ribulose 5-phosphate (R03509, EC 5.3.1.24). Catalysed by phosphoribosylanthranilate isomerase: trpF (Deide_23321); phosphoribosyl isomerase A: Deide_20190.
(4) 1-(2-Carboxyphenylamino)-1-deoxy-D-ribulose 5-phosphate <=> Indoleglycerol phosphate. 1-(2-Carboxyphenylamino)-1-deoxy-D-ribulose 5-phosphate <=> Indoleglycerol phosphate + CO2 + H2O (R03508, EC 4.1.1.48). Catalysed by indole-3-glycerol phosphate synthase: Deide_14140.
(5) Indoleglycerol phosphate <=> L-Tryptophan. L-Serine + Indoleglycerol phosphate <=> L-Tryptophan + D-Glyceraldehyde 3-phosphate + H2O (R02722, EC 4.2.1.20). Catalysed by tryptophan synthase alpha chain: Deide_11750; tryptophan synthase beta chain: Deide_11760.

## Threonine biosynthesis, aspartate => homoserine => threonine (module M00018, complete in this genome)
(1) L-Aspartate <=> 4-Phospho-L-aspartate. ATP + L-Aspartate <=> ADP + 4-Phospho-L-aspartate (R00480, EC 2.7.2.4). Catalysed by aspartate kinase: Deide_11430.
(2) 4-Phospho-L-aspartate <=> L-Aspartate 4-semialdehyde. L-Aspartate 4-semialdehyde + Orthophosphate + NADP+ <=> 4-Phospho-L-aspartate + NADPH + H+ (R02291, EC 1.2.1.11). Catalysed by aspartate-semialdehyde dehydrogenase: asd (Deide_15740).
(3) L-Aspartate 4-semialdehyde <=> L-Homoserine. L-Homoserine + NAD+ <=> L-Aspartate 4-semialdehyde + NADH + H+ (R01773, EC 1.1.1.3). Catalysed by homoserine dehydrogenase: Deide_15930. Alternatively: L-Homoserine + NADP+ <=> L-Aspartate 4-semialdehyde + NADPH + H+ (R01775, EC 1.1.1.3). Catalysed by homoserine dehydrogenase: Deide_15930.
(4) L-Homoserine <=> O-Phospho-L-homoserine. ATP + L-Homoserine <=> ADP + O-Phospho-L-homoserine (R01771, EC 2.7.1.39). Catalysed by homoserine kinase: Deide_01260.
(5) O-Phospho-L-homoserine <=> L-Threonine. O-Phospho-L-homoserine + H2O <=> L-Threonine + Orthophosphate (R01466, EC 4.2.3.1). Catalysed by threonine synthase: Deide_01270.

## Lycopene biosynthesis, geranylgeranyl-PP => lycopene (module M00097, complete in this genome)
(1) Geranylgeranyl diphosphate <=> Prephytoene diphosphate. 2 Geranylgeranyl diphosphate <=> Diphosphate + Prephytoene diphosphate (R02065, EC 2.5.1.32). Catalysed by 15-cis-phytoene synthase: crtB (Deide_2p01160).
(2) Prephytoene diphosphate <=> 15-cis-Phytoene. Prephytoene diphosphate <=> Diphosphate + 15-cis-Phytoene (R04218, EC 2.5.1.32). Catalysed by 15-cis-phytoene synthase: crtB.
(3) 15-cis-Phytoene <=> 15,9'-dicis-Phytofluene. Reaction R09653. No gene is listed for this step.
(4) 15,9'-dicis-Phytofluene <=> 9,15,9'-tricis-zeta-Carotene. Reaction R09654. No gene is listed for this step.
(5) 9,15,9'-tricis-zeta-Carotene <=> 9,9'-dicis-zeta-Carotene. Reaction R09655. No gene is listed for this step.
(6) 9,9'-dicis-zeta-Carotene <=> 7,9,9'-tricis-Neurosporene. Reaction R09656. No gene is listed for this step.
(7) 7,9,9'-tricis-Neurosporene <=> 7,9,7',9'-tetracis-Lycopene. Reaction R09658. No gene is listed for this step.
(8) 7,9,7',9'-tetracis-Lycopene <=> Lycopene. Reaction R07512. No gene is listed for this step.
(9) From the product of step 2: 15-cis-Phytoene <=> all-trans-Phytofluene. 15-cis-Phytoene + Acceptor <=> all-trans-Phytofluene + Reduced acceptor (R09692, EC 1.3.99.28, 1.3.99.29, 1.3.99.31). Catalysed by phytoene desaturase: Deide_2p01170.
(10) all-trans-Phytofluene <=> all-trans-zeta-Carotene. all-trans-Phytofluene + Acceptor <=> all-trans-zeta-Carotene + Reduced acceptor (R04787, EC 1.3.99.28, 1.3.99.29, 1.3.99.31). Catalysed by phytoene desaturase: Deide_2p01170.
(11) all-trans-zeta-Carotene <=> all-trans-Neurosporene. all-trans-zeta-Carotene + Reduced acceptor + Oxygen <=> all-trans-Neurosporene + 2 H2O + Acceptor (R04798, EC 1.3.99.26, 1.3.99.28, 1.3.99.31). Catalysed by phytoene desaturase: Deide_2p01170.
(12) all-trans-Neurosporene <=> Lycopene. all-trans-Neurosporene + Reduced acceptor + Oxygen <=> Lycopene + Acceptor + 2 H2O (R04800, EC 1.3.99.26, 1.3.99.31). Catalysed by phytoene desaturase: Deide_2p01170.

## Trehalose biosynthesis, D-glucose-1P => trehalose (module M00565, complete in this genome)
(1) D-Glucose 1-phosphate <=> ADP-glucose. ATP + D-Glucose 1-phosphate <=> Diphosphate + ADP-glucose (R00948, EC 2.7.7.27). Catalysed by glucose-1-phosphate adenylyltransferase: Deide_11310, glgC (Deide_17490).
(2) ADP-glucose <=> Amylose. ADP-glucose + Amylose <=> ADP + Amylose (R02421, EC 2.4.1.21). Catalysed by starch synthase: glgA (Deide_17340).
(3) Amylose <=> Starch (R02110, EC 2.4.1.18). Catalysed by 1,4-alpha-glucan branching enzyme: Deide_09210.
(4) Starch <=> Maltodextrin. Starch + n H2O <=> (n+1) Maltodextrin (R11261, EC 3.2.1.68). Catalysed by isoamylase: glgX (Deide_16560), iam (Deide_3p01700).
(5) Maltodextrin <=> 1-alpha-D-[(1->4)-alpha-D-Glucosyl](n-1)-alpha-D-glucopyranoside (R01824, EC 5.4.99.15). Catalysed by (1->4)-alpha-D-glucan 1-alpha-D-glucosylmutase: Deide_16570.
(6) 1-alpha-D-[(1->4)-alpha-D-Glucosyl](n-1)-alpha-D-glucopyranoside <=> alpha,alpha-Trehalose. 1-alpha-D-[(1->4)-alpha-D-Glucosyl](n-1)-alpha-D-glucopyranoside + H2O <=> alpha,alpha-Trehalose + Maltodextrin (R11256, EC 3.2.1.141). Catalysed by maltooligosyltrehalose trehalohydrolase: Deide_2p01290.

## Menaquinone biosynthesis, futalosine pathway (module M00930, complete in this genome)
(1) Chorismate <=> 3-[(1-Carboxyvinyl)oxy]benzoate. Chorismate <=> 3-[(1-Carboxyvinyl)oxy]benzoate + H2O (R10666, EC 4.2.1.151). Catalysed by chorismate dehydratase: Deide_22480.
(2) 3-[(1-Carboxyvinyl)oxy]benzoate <=> 6-Amino-6-deoxyfutalosine. S-Adenosyl-L-methionine + 3-[(1-Carboxyvinyl)oxy]benzoate + H2O <=> 6-Amino-6-deoxyfutalosine + L-Methionine + HCO3- (R10667, EC 2.5.1.120). Catalysed by aminodeoxyfutalosine synthase: Deide_22460.
(3) 6-Amino-6-deoxyfutalosine <=> Futalosine. 6-Amino-6-deoxyfutalosine + H2O <=> Futalosine + Ammonia (R10695, EC 3.5.4.40). Catalysed by aminodeoxyfutalosine deaminase: putative hydrolase (Deide_06650).
(4) Futalosine <=> Dehypoxanthine futalosine. Futalosine + H2O <=> Dehypoxanthine futalosine + Hypoxanthine (R08587, EC 3.2.2.26). Catalysed by futalosine hydrolase: Deide_07551.
(5) Dehypoxanthine futalosine <=> Cyclic dehypoxanthine futalosine. Dehypoxanthine futalosine + S-Adenosyl-L-methionine <=> Cyclic dehypoxanthine futalosine + 5'-Deoxyadenosine + L-Methionine (R08588, EC 1.21.98.1). Catalysed by cyclic dehypoxanthinyl futalosine synthase: Deide_16440.
(6) Cyclic dehypoxanthine futalosine <=> 1,4-Dihydroxy-6-naphthoate. Cyclic dehypoxanthine futalosine <=> 1,4-Dihydroxy-6-naphthoate + Glycerone (R08589, EC 4.1.99.29). Catalysed by 5,8-dihydroxy-2-naphthoate synthase: Deide_17720.

## Lysine biosynthesis, mediated by LysW, 2-aminoadipate => lysine (module M00031, complete in this genome)
(1) L-2-Aminoadipate <=> LysW-gamma-L-alpha-aminoadipate. L-2-Aminoadipate + alpha-Aminoadipate carrier protein LysW + ATP <=> LysW-gamma-L-alpha-aminoadipate + ADP + Orthophosphate (R09775, EC 6.3.2.43). Catalysed by [lysine-biosynthesis-protein LysW]---L-2-aminoadipate ligase: Deide_13430.
(2) LysW-gamma-L-alpha-aminoadipate <=> LysW-gamma-L-alpha-aminoadipyl 6-phosphate. LysW-gamma-L-alpha-aminoadipate + ATP <=> LysW-gamma-L-alpha-aminoadipyl 6-phosphate + ADP (R09776, EC 2.7.2.17). Catalysed by [amino group carrier protein]-L-2-aminoadipate/L-glutamate 6-kinase: Deide_10430.
(3) LysW-gamma-L-alpha-aminoadipyl 6-phosphate <=> LysW-gamma-L-alpha-aminoadipate 6-semialdehyde. LysW-gamma-L-alpha-aminoadipyl 6-phosphate + NADPH + H+ <=> LysW-gamma-L-alpha-aminoadipate 6-semialdehyde + NADP+ + Orthophosphate (R09777, EC 1.2.1.103). Catalysed by [amino group carrier protein]-6-phospho-L-2-aminoadipate/5-phospho-L-glutamate reductase: Deide_10350.
(4) LysW-gamma-L-alpha-aminoadipate 6-semialdehyde <=> LysW-gamma-L-lysine. LysW-gamma-L-alpha-aminoadipate 6-semialdehyde + L-Glutamate <=> LysW-gamma-L-lysine + 2-Oxoglutarate (R09778, EC 2.6.1.118). Catalysed by [amino-group carrier protein]-gamma-(L-lysyl/L-ornithyl)-L-glutamate aminotransferase: argD (Deide_16910).
(5) LysW-gamma-L-lysine <=> L-Lysine. LysW-gamma-L-lysine + H2O <=> L-Lysine + alpha-Aminoadipate carrier protein LysW (R09779, EC 3.5.1.130). Catalysed by [amino group carrier protein]-lysine/ornithine hydrolase: lysK (Deide_17960).

## Guanine ribonucleotide biosynthesis, IMP => GDP,GTP (module M00050, complete in this genome)
(1) IMP <=> Xanthosine 5'-phosphate. IMP + NAD+ + H2O <=> Xanthosine 5'-phosphate + NADH + H+ (R01130, EC 1.1.1.205). Catalysed by IMP dehydrogenase: Deide_06210.
(2) Xanthosine 5'-phosphate <=> GMP. ATP + Xanthosine 5'-phosphate + Ammonia <=> AMP + Diphosphate + GMP (R01230, EC 6.3.5.2). Catalysed by GMP synthase (glutamine-hydrolysing): guaA (Deide_05580). Alternatively: ATP + Xanthosine 5'-phosphate + L-Glutamine + H2O <=> AMP + Diphosphate + GMP + L-Glutamate (R01231, EC 6.3.5.2). Catalysed by GMP synthase (glutamine-hydrolysing): guaA.
(3) GMP <=> GDP. ATP + GMP <=> ADP + GDP (R00332, EC 2.7.4.8). Catalysed by guanylate kinase: gmk (Deide_23190).
(4) GDP <=> GTP. ATP + GDP <=> ADP + GTP (R00330, EC 2.7.4.6). Catalysed by nucleoside-diphosphate kinase: ndk (Deide_07830).

## Pyrimidine ribonucleotide biosynthesis, UMP => UDP/UTP,CDP/CTP (module M00052, complete in this genome)
(1) UMP <=> UDP. ATP + UMP <=> ADP + UDP (R00158, EC 2.7.4.22). Catalysed by uridylate kinase: Deide_13200.
(2) UDP <=> UTP. ATP + UDP <=> ADP + UTP (R00156, EC 2.7.4.6). Catalysed by nucleoside-diphosphate kinase: ndk.
(3) UTP <=> CTP. ATP + UTP + Ammonia <=> ADP + Orthophosphate + CTP (R00571, EC 6.3.4.2). Catalysed by CTP synthase: pyrG (Deide_16230). Alternatively: ATP + UTP + L-Glutamine + H2O <=> ADP + Orthophosphate + CTP + L-Glutamate (R00573, EC 6.3.4.2). Catalysed by CTP synthase: pyrG.
(4) CTP <=> CDP. ATP + CDP <=> ADP + CTP (R00570, EC 2.7.4.6). Catalysed by nucleoside-diphosphate kinase: ndk.

## Lysine biosynthesis, 2-oxoglutarate => 2-oxoadipate (module M00433, complete in this genome)
(1) 2-Oxoglutarate + Acetyl-CoA <=> (R)-2-Hydroxybutane-1,2,4-tricarboxylate. Acetyl-CoA + H2O + 2-Oxoglutarate <=> (R)-2-Hydroxybutane-1,2,4-tricarboxylate + CoA (R00271, EC 2.3.3.14). Catalysed by homocitrate synthase: Deide_13980.
(2) (R)-2-Hydroxybutane-1,2,4-tricarboxylate <=> (Z)-But-1-ene-1,2,4-tricarboxylate. (R)-2-Hydroxybutane-1,2,4-tricarboxylate <=> (Z)-But-1-ene-1,2,4-tricarboxylate + H2O (R03444, EC 4.2.1.114). Catalysed by methanogen homoaconitase large subunit: Deide_13470; methanogen homoaconitase small subunit: Deide_13460.
(3) (Z)-But-1-ene-1,2,4-tricarboxylate <=> Homoisocitrate. Homoisocitrate <=> (Z)-But-1-ene-1,2,4-tricarboxylate + H2O (R04371, EC 4.2.1.114). Catalysed by methanogen homoaconitase large subunit: Deide_13470; methanogen homoaconitase small subunit: Deide_13460.
Alternative to steps 2-3: (R)-2-Hydroxybutane-1,2,4-tricarboxylate <=> Homoisocitrate (R09720, EC 4.2.1.114). Catalysed by methanogen homoaconitase large subunit: Deide_13470; methanogen homoaconitase small subunit: Deide_13460.
(4) Homoisocitrate <=> 2-Oxoadipate. Homoisocitrate + NAD+ <=> 2-Oxoadipate + CO2 + NADH + H+ (R01934, EC 1.1.1.87). Catalysed by homoisocitrate dehydrogenase: Deide_09240.

## Pantothenate biosynthesis, valine/L-aspartate => pantothenate (module M00119, complete in this genome)
(1) L-Valine <=> 3-Methyl-2-oxobutanoic acid. Reaction R01214 (Deide_09200), as in step 5 of module M00019.
(2) 3-Methyl-2-oxobutanoic acid <=> 2-Dehydropantoate. 5,10-Methylenetetrahydrofolate + 3-Methyl-2-oxobutanoic acid + H2O <=> Tetrahydrofolate + 2-Dehydropantoate (R01226, EC 2.1.2.11). Catalysed by 3-methyl-2-oxobutanoate hydroxymethyltransferase: panB (Deide_18280).
(3) 2-Dehydropantoate <=> (R)-Pantoate. (R)-Pantoate + NADP+ <=> 2-Dehydropantoate + NADPH + H+ (R02472, EC 1.1.1.169). Catalysed by 2-dehydropantoate 2-reductase: Deide_3p00640.
(4) New starting compound: L-Aspartate <=> beta-Alanine. L-Aspartate <=> beta-Alanine + CO2 (R00489, EC 4.1.1.11). Catalysed by aspartate 1-decarboxylase: Deide_08220.
(5) (R)-Pantoate + beta-Alanine <=> Pantothenate. ATP + (R)-Pantoate + beta-Alanine <=> AMP + Diphosphate + Pantothenate (R02473, EC 6.3.2.1). Catalysed by pantoate--beta-alanine ligase: panC (Deide_07640).

## Pentose phosphate pathway, non-oxidative phase, fructose-6P => ribose-5P (module M00007, complete in this genome)
(1) D-Fructose 6-phosphate + D-Glyceraldehyde 3-phosphate <=> D-Erythrose 4-phosphate + D-Xylulose 5-phosphate (R01067, EC 2.2.1.1). Catalysed by transketolase: Deide_00600.
(2) D-Erythrose 4-phosphate + D-Fructose 6-phosphate <=> Sedoheptulose 7-phosphate + D-Glyceraldehyde 3-phosphate. Sedoheptulose 7-phosphate + D-Glyceraldehyde 3-phosphate <=> D-Erythrose 4-phosphate + D-Fructose 6-phosphate (R08575, EC 2.2.1.2). Catalysed by transaldolase: Deide_11650, tal (Deide_3p01690).
(3) Sedoheptulose 7-phosphate + D-Glyceraldehyde 3-phosphate <=> D-Ribose 5-phosphate + D-Xylulose 5-phosphate (R01641, EC 2.2.1.1). Catalysed by transketolase: Deide_00600.
(4) D-Xylulose 5-phosphate <=> D-Ribulose 5-phosphate. D-Ribulose 5-phosphate <=> D-Xylulose 5-phosphate (R01529, EC 5.1.3.1). Catalysed by ribulose-phosphate 3-epimerase: rpe (Deide_08110).
(5) D-Ribulose 5-phosphate <=> D-Ribose 5-phosphate. D-Ribose 5-phosphate <=> D-Ribulose 5-phosphate (R01056, EC 5.3.1.6). Catalysed by ribose 5-phosphate isomerase A: Deide_10910.

## Coenzyme A biosynthesis, pantothenate => CoA (module M00120, complete in this genome)
(1) Pantothenate <=> D-4'-Phosphopantothenate. ATP + Pantothenate <=> ADP + D-4'-Phosphopantothenate (R03018, EC 2.7.1.33). Catalysed by type III pantothenate kinase: Deide_03400.
(2) D-4'-Phosphopantothenate <=> (R)-4'-Phosphopantothenoyl-L-cysteine. CTP + D-4'-Phosphopantothenate + L-Cysteine <=> CMP + Diphosphate + (R)-4'-Phosphopantothenoyl-L-cysteine (R04231, EC 6.3.2.5). Catalysed by phosphopantothenoylcysteine decarboxylase / phosphopantothenate---cysteine ligase: coaBC (Deide_01500).
(3) (R)-4'-Phosphopantothenoyl-L-cysteine <=> Pantetheine 4'-phosphate. (R)-4'-Phosphopantothenoyl-L-cysteine <=> Pantetheine 4'-phosphate + CO2 (R03269, EC 4.1.1.36). Catalysed by phosphopantothenoylcysteine decarboxylase / phosphopantothenate---cysteine ligase: coaBC.
(4) Pantetheine 4'-phosphate <=> Dephospho-CoA. ATP + Pantetheine 4'-phosphate <=> Diphosphate + Dephospho-CoA (R03035, EC 2.7.7.3). Catalysed by pantetheine-phosphate adenylyltransferase: coaD (Deide_19780).
(5) Dephospho-CoA <=> CoA. ATP + Dephospho-CoA <=> ADP + CoA (R00130, EC 2.7.1.24). Catalysed by dephospho-CoA kinase: coaE (Deide_06950).

## Molybdenum cofactor biosynthesis, GTP => molybdenum cofactor (module M00880, complete in this genome)
(1) GTP <=> (8S)-3',8-Cyclo-7,8-dihydroguanosine 5'-triphosphate. GTP + S-Adenosyl-L-methionine + Reduced acceptor <=> (8S)-3',8-Cyclo-7,8-dihydroguanosine 5'-triphosphate + 5'-Deoxyadenosine + L-Methionine + Acceptor (R09394, EC 4.1.99.22). Catalysed by GTP 3',8-cyclase: moaA (Deide_05940).
(2) (8S)-3',8-Cyclo-7,8-dihydroguanosine 5'-triphosphate <=> Precursor Z. (8S)-3',8-Cyclo-7,8-dihydroguanosine 5'-triphosphate + H2O <=> Precursor Z + Diphosphate (R11372, EC 4.6.1.17). Catalysed by cyclic pyranopterin monophosphate synthase: moaC (Deide_20551).
(3) Precursor Z <=> Molybdopterin. Precursor Z + 2 Thiocarboxy-[sulfur-carrier protein] <=> Molybdopterin + 2 Sulfur-carrier protein (R09395, EC 2.8.1.12). Catalysed by MoaE-MoaD fusion protein: Deide_20615.
(4) Molybdopterin <=> Adenylated molybdopterin. ATP + Molybdopterin <=> Diphosphate + Adenylated molybdopterin (R09726, EC 2.7.7.75). Catalysed by molybdopterin adenylyltransferase: Deide_14270.
(5) Adenylated molybdopterin <=> Molybdoenzyme molybdenum cofactor. Adenylated molybdopterin + Molybdate <=> Molybdoenzyme molybdenum cofactor + AMP + H2O (R09735, EC 2.10.1.1). Catalysed by molybdopterin molybdotransferase: moeA (Deide_05830).

## Adenine ribonucleotide biosynthesis, IMP => ADP,ATP (module M00049, complete in this genome)
(1) IMP <=> N6-(1,2-Dicarboxyethyl)-AMP. GTP + IMP + L-Aspartate <=> GDP + Orthophosphate + N6-(1,2-Dicarboxyethyl)-AMP (R01135, EC 6.3.4.4). Catalysed by adenylosuccinate synthase: Deide_02690.
(2) N6-(1,2-Dicarboxyethyl)-AMP <=> AMP. N6-(1,2-Dicarboxyethyl)-AMP <=> Fumarate + AMP (R01083, EC 4.3.2.2). Catalysed by adenylosuccinate lyase: purB.
(3) AMP <=> ADP. ATP + AMP <=> 2 ADP (R00127, EC 2.7.4.3). Catalysed by adenylate kinase: adk (Deide_18740).
(4) ADP <=> ATP. ATP + NDP <=> ADP + Nucleoside triphosphate (R00331, EC 2.7.4.6). Catalysed by nucleoside-diphosphate kinase: ndk.

## Assimilatory sulfate reduction, sulfate => H2S (module M00176, complete in this genome)
(1) Sulfate <=> Adenylyl sulfate. ATP + Sulfate <=> Diphosphate + Adenylyl sulfate (R00529, EC 2.7.7.4). Catalysed by sulfate adenylyltransferase: Deide_13930.
(2) Adenylyl sulfate <=> 3'-Phosphoadenylyl sulfate. ATP + Adenylyl sulfate <=> ADP + 3'-Phosphoadenylyl sulfate (R00509, EC 2.7.1.25). Catalysed by adenylylsulfate kinase: Deide_13910.
(3) 3'-Phosphoadenylyl sulfate <=> Sulfite. Thioredoxin + 3'-Phosphoadenylyl sulfate <=> Thioredoxin disulfide + Sulfite + Adenosine 3',5'-bisphosphate (R02021, EC 1.8.4.8). Catalysed by phosphoadenosine phosphosulfate reductase: Deide_13920.
(4) Sulfite <=> Hydrogen sulfide. Hydrogen sulfide + 6 Oxidized ferredoxin + 3 H2O <=> Sulfite + 6 Reduced ferredoxin + 6 H+ (R00859, EC 1.8.7.1). Catalysed by sulfite reductase (ferredoxin): Deide_13900.

## Glycine cleavage system (module M00621, complete in this genome)
(1) Glycine + Lipoylprotein <=> [Protein]-S8-aminomethyldihydrolipoyllysine + CO2 (R03425, EC 1.4.4.2). Catalysed by glycine cleavage system P protein (glycine dehydrogenase): gcvP (Deide_04940).
(2) [Protein]-S8-aminomethyldihydrolipoyllysine + Tetrahydrofolate <=> Dihydrolipoylprotein + 5,10-Methylenetetrahydrofolate + Ammonia (R04125, EC 2.1.2.10). Catalysed by glycine cleavage system T protein (aminomethyltransferase): gcvT (Deide_04960).
(3) Dihydrolipoylprotein <=> Lipoylprotein. Dihydrolipoylprotein + NAD+ <=> Lipoylprotein + NADH + H+ (R03815, EC 1.8.1.4). Catalysed by dihydrolipoyl dehydrogenase: Deide_20540, Deide_22710.
(4) From the substrate of step 2: Glycine + Tetrahydrofolate <=> Ammonia + 5,10-Methylenetetrahydrofolate. Glycine + Tetrahydrofolate + NAD+ <=> 5,10-Methylenetetrahydrofolate + Ammonia + CO2 + NADH + H+ (R01221, EC 1.4.1.27). Catalysed by glycine cleavage system P protein (glycine dehydrogenase): gcvP; dihydrolipoyl dehydrogenase: Deide_20540, Deide_22710; glycine cleavage system T protein (aminomethyltransferase): gcvT; glycine cleavage system H protein: gcvH (Deide_04950).

## Galactose degradation, Leloir pathway, galactose => alpha-D-glucose-1P (module M00632, complete in this genome)
(1) D-Galactose <=> alpha-D-Galactose (R10619, EC 5.1.3.3). Catalysed by aldose 1-epimerase: Deide_04840, galM (Deide_2p02210).
(2) alpha-D-Galactose <=> alpha-D-Galactose 1-phosphate. ATP + alpha-D-Galactose <=> ADP + alpha-D-Galactose 1-phosphate (R01092, EC 2.7.1.6). Catalysed by galactokinase: galK (Deide_2p02230).
(3) alpha-D-Galactose 1-phosphate + UDP-glucose <=> UDP-alpha-D-galactose + D-Glucose 1-phosphate. UDP-glucose + alpha-D-Galactose 1-phosphate <=> D-Glucose 1-phosphate + UDP-alpha-D-galactose (R00955, EC 2.7.7.12). Catalysed by UDPglucose--hexose-1-phosphate uridylyltransferase: galT (Deide_2p02220).
(4) UDP-alpha-D-galactose <=> UDP-glucose. UDP-glucose <=> UDP-alpha-D-galactose (R00291, EC 5.1.3.2). Catalysed by UDP-glucose 4-epimerase: galE (Deide_01370), Deide_3p02690.

## Leucine biosynthesis, 2-oxoisovalerate => 2-oxoisocaproate (module M00432, complete in this genome)
(1) 3-Methyl-2-oxobutanoic acid + Acetyl-CoA <=> alpha-Isopropylmalate. alpha-Isopropylmalate + CoA <=> Acetyl-CoA + 3-Methyl-2-oxobutanoic acid + H2O (R01213, EC 2.3.3.13). Catalysed by 2-isopropylmalate synthase: leuA (Deide_16870).
(2) alpha-Isopropylmalate => (2R,3S)-3-Isopropylmalate. alpha-Isopropylmalate <=> 2-Isopropylmaleate + H2O (R03968, EC 4.2.1.33). Catalysed by 3-isopropylmalate/(R)-2-methylmalate dehydratase large subunit: Deide_12420; 3-isopropylmalate/(R)-2-methylmalate dehydratase small subunit: Deide_12400. Then: (2R,3S)-3-Isopropylmalate <=> 2-Isopropylmaleate + H2O (R04001, EC 4.2.1.33). Catalysed by 3-isopropylmalate/(R)-2-methylmalate dehydratase large subunit: Deide_12420; 3-isopropylmalate/(R)-2-methylmalate dehydratase small subunit: Deide_12400.
(3) (2R,3S)-3-Isopropylmalate <=> 4-Methyl-2-oxopentanoate. (2R,3S)-3-Isopropylmalate + NAD+ <=> (2S)-2-Isopropyl-3-oxosuccinate + NADH + H+ (R04426, EC 1.1.1.85). Catalysed by 3-isopropylmalate dehydrogenase: leuB (Deide_12390). Then: 4-Methyl-2-oxopentanoate + CO2 <=> (2S)-2-Isopropyl-3-oxosuccinate (R01652). Non-enzymatic.

## Fatty acid biosynthesis, initiation (module M00082, complete in this genome)
(1) Acetyl-CoA <=> Malonyl-CoA. ATP + Acetyl-CoA + HCO3- <=> ADP + Orthophosphate + Malonyl-CoA (R00742, EC 6.4.1.2). Catalysed by acetyl-CoA carboxylase, biotin carboxylase subunit: accC (Deide_03280); acetyl-CoA carboxylase carboxyl transferase subunit alpha: accA (Deide_01700); acetyl-CoA carboxylase carboxyl transferase subunit beta: Deide_01710; acetyl-CoA carboxylase biotin carboxyl carrier protein: accB (Deide_03290).
(2) Malonyl-CoA <=> Malonyl-[acyl-carrier protein]. Malonyl-CoA + Acyl-carrier protein <=> CoA + Malonyl-[acyl-carrier protein] (R01626, EC 2.3.1.39). Catalysed by [acyl-carrier-protein] S-malonyltransferase: fabD (Deide_05710).
(3) From the substrate of step 1: Acetyl-CoA <=> Acetyl-[acyl-carrier protein]. Reaction R01624. No gene is listed for this step.
(4) Acetyl-[acyl-carrier protein] + Malonyl-[acyl-carrier protein] <=> Acetoacetyl-[acp]. Reaction R04355 (fabF), as in step 1 of module M00083.
Alternative to steps 3-4: Acetyl-CoA + Malonyl-[acyl-carrier protein] <=> Acetoacetyl-[acp]. Acetyl-CoA + Malonyl-[acyl-carrier protein] <=> Acetoacetyl-[acp] + CoA + CO2 (R10707, EC 2.3.1.180). Catalysed by 3-oxoacyl-[acyl-carrier-protein] synthase III: fabH (Deide_05700).

## dTDP-L-Rha biosynthesis, Glc-1P => dTDP-L-Rha (module M00793, complete in this genome)
(1) D-Glucose 1-phosphate <=> dTDP-glucose. dTTP + D-Glucose 1-phosphate <=> Diphosphate + dTDP-glucose (R02328, EC 2.7.7.24). Catalysed by glucose-1-phosphate thymidylyltransferase: Deide_19230, rmlA (Deide_20316), Deide_2p00200.
(2) dTDP-glucose <=> dTDP-4-oxo-6-deoxy-D-glucose. dTDP-glucose <=> dTDP-4-oxo-6-deoxy-D-glucose + H2O (R06513, EC 4.2.1.46). Catalysed by dTDP-glucose 4,6-dehydratase: Deide_20317.
(3) dTDP-4-oxo-6-deoxy-D-glucose <=> dTDP-4-dehydro-beta-L-rhamnose (R06514, EC 5.1.3.13). Catalysed by dTDP-4-dehydrorhamnose 3,5-epimerase: Deide_20315.
